Reactions with no subsystem in Pseudomonas syringae pv. tomato str. DC3000 (part 1 of 2)
Subsystem of KBase model GCF_000007805.1, a genome-scale metabolic model of Pseudomonas syringae pv. tomato str. DC3000. It holds 222 reactions and 220 genes.

reaction | equation | compartment | EC | gene rule | PMID
FACOAL160(ISO) | ATP + CoA + fa6 => PPi + AMP + fa6coa | cytosol | 6.2.1.3 | PSPTO_RS24215 and PSPTO_RS23400 and fadD2 and amcH and fadD1 and PSPTO_RS15480 and PSPTO_RS24300 and PSPTO_RS23405 and PSPTO_RS11060 | -
isohexadecanoyl-1-acylglycerol-3-phosphate O-acyltransferase | fa6coa + 1-isohexadecanoyl-sn-glycerol 3-phosphate => CoA + H+ + 1,2-diisohexadecanoyl-sn-glycerol 3-phosphate | cytosol | 2.3.1.51 | PSPTO_RS00990 and PSPTO_RS22570 and PSPTO_RS28690 | -
isohexadecanoyl-phosphatidate cytidylyltransferase | CTP + 1,2-diisohexadecanoyl-sn-glycerol 3-phosphate <=> PPi + H+ + CDP-1,2-diisohexadecanoylglycerol | cytosol | 2.7.7.41 | PSPTO_RS28695 and PSPTO_RS08070 | -
isohexadecanoyl-CDPdiacylglycerol-serine O-phosphatidyltransferase | L-Serine + CDP-1,2-diisohexadecanoylglycerol => CMP + 2 H+ + Diisohexadecanoylphosphatidylserine | cytosol | 2.7.8.8 | pssA and pssA | -
isohexadecanoyl-phosphatidylserine decarboxylase | 2 H+ + Diisohexadecanoylphosphatidylserine <=> CO2 + Diisohexadecanoylphosphatidylethanolamine | cytosol | 4.1.1.65 | PSPTO_4955 | -
isohexadecanoyl-CDPdiacylglycerol:sn-glycerol-3-phosphate 3-phosphatidyltransferase | Glycerol-3-phosphate + CDP-1,2-diisohexadecanoylglycerol <=> CMP + Diisohexadecanoylphosphatidylglycerophosphate | cytosol | 2.7.8.5 | PSPTO_RS28670 and pgsA | -
isohexadecanoyl-Diacylglycerol kinase | ATP + 1,2-Diisohexadecanoyl-sn-glycerol <=> ADP + 1,2-diisohexadecanoyl-sn-glycerol 3-phosphate | cytosol | 2.7.1.107 | PSPTO_RS20885 | -
isohexadecanoyl-glycerol-3-phosphate O-acyltransferase | Glycerol-3-phosphate + fa6coa => CoA + 1-isohexadecanoyl-sn-glycerol 3-phosphate | cytosol | 2.3.1.15 | plsB or (plsY and plsX) | -
14-methyl-pentadecanoyl-ACP:[acyl-carrier-protein] transferase | CoA + 2 H+ + 14-methyl-pentadecanoyl-ACP <=> fa6coa + ACP | cytosol | 2.3.1.0 | fabD and mdcH | -
[Acyl-carrier-protein] acetyltransferase | CoA + Myristoyl-ACP <=> Myristoyl-CoA + ACP | cytosol | - | fabD and mdcH | -
myristoyl-glycerol-3-phosphate O-acyltransferase | Glycerol-3-phosphate + Myristoyl-CoA => CoA + 1-tetradecanoyl-sn-glycerol 3-phosphate | cytosol | 2.3.1.15 | plsB or (plsY and plsX) | -
myristoyl-1-acylglycerol-3-phosphate O-acyltransferase | H+ + Myristoyl-CoA + 1-tetradecanoyl-sn-glycerol 3-phosphate => CoA + 1,2-ditetradecanoyl-sn-glycerol 3-phosphate | cytosol | 2.3.1.51 | PSPTO_RS00990 and PSPTO_RS22570 and PSPTO_RS28690 | -
stearyl-ACP:[acyl-carrier-protein] transferase | CoA + H+ + Octodecanoyl-ACP <=> strcoa + ACP | cytosol | 2.3.1.3 | fabD and mdcH | -
stearoyl-1-acylglycerol-3-phosphate O-acyltransferase | H+ + strcoa + 1-octadecanoyl-sn-glycerol 3-phosphate => CoA + 1,2-dioctadecanoyl-sn-glycerol 3-phosphate | cytosol | 2.3.1.51 | PSPTO_RS22570 and PSPTO_RS00990 and PSPTO_RS28690 | -
13-methyl-tetra-decanoyl-ACP:[acyl-carrier-protein] transferase | CoA + 2 H+ + 13-methyl-tetra-decanoyl-ACP <=> fa3coa + ACP | cytosol | 2.3.1.0 | fabD and mdcH | -
isopentadecanoyl-glycerol-3-phosphate O-acyltransferase | Glycerol-3-phosphate + fa3coa => CoA + 1-isopentadecanoyl-sn-glycerol 3-phosphate | cytosol | 2.3.1.15 | plsB or (plsY and plsX) | -
isopentadecanoyl-1-acylglycerol-3-phosphate O-acyltransferase | fa3coa + 1-isopentadecanoyl-sn-glycerol 3-phosphate => CoA + H+ + 1,2-diisopentadecanoyl-sn-glycerol 3-phosphate | cytosol | 2.3.1.51 | PSPTO_RS22570 and PSPTO_RS00990 and PSPTO_RS28690 | -
isopentadecanoyl-Diacylglycerol kinase | ATP + 1,2-Diisopentadecanoyl-sn-glycerol <=> ADP + 1,2-diisopentadecanoyl-sn-glycerol 3-phosphate | cytosol | 2.7.1.107 | PSPTO_RS20885 | -
isopentadecanoyl-phosphatidate cytidylyltransferase | CTP + 1,2-diisopentadecanoyl-sn-glycerol 3-phosphate <=> PPi + H+ + CDP-1,2-diisopentadecanoylglycerol | cytosol | 2.7.7.41 | PSPTO_RS28695 and PSPTO_RS08070 | -
isopentadecanoyl-CDPdiacylglycerol:sn-glycerol-3-phosphate 3-phosphatidyltransferase | Glycerol-3-phosphate + CDP-1,2-diisopentadecanoylglycerol <=> CMP + Diisopentadecanoylphosphatidylglycerophosphate | cytosol | 2.7.8.5 | PSPTO_RS28670 and pgsA | -
isopentadecanoyl-CDPdiacylglycerol-serine O-phosphatidyltransferase | L-Serine + CDP-1,2-diisopentadecanoylglycerol => CMP + 2 H+ + Diisopentadecanoylphosphatidylserine | cytosol | 2.7.8.8 | pssA and pssA | -
isopentadecanoyl-phosphatidylserine decarboxylase | 2 H+ + Diisopentadecanoylphosphatidylserine <=> CO2 + Diisopentadecanoylphosphatidylethanolamine | cytosol | 4.1.1.65 | PSPTO_4955 | -
2-methylbutanoyl-CoA:[acyl-carrier-protein] transferase | 2-Methylbutyryl-CoA + ACP <=> CoA + H+ + 2-methylbutyryl-ACP | cytosol | 2.3.1.0 | fabD and mdcH | -
4-methyl-3-oxo-hexanoyl-ACP:malonyl-[acyl-carrier-protein] C-acyltransferase (decarboxylating) | Malonyl-acyl-carrierprotein- + 2-methylbutyryl-ACP => CO2 + ACP + 4-methyl-3-oxo-hexanoyl-ACP | cytosol | 2.3.1.0 | PSPTO_RS09970 and fabF and PSPTO_RS10125 and PSPTO_RS21215 and amcF | -
2-methylpropionyl-CoA:[acyl-carrier-protein] transferase | Isobutyryl-CoA + ACP <=> CoA + H+ + isobutyryl-ACP | cytosol | 2.3.1.0 | fabD and mdcH | -
2-methylpropionyl-ACP:malonyl-[acyl-carrier-protein] C-acyltransferase (decarboxylating) | Malonyl-acyl-carrierprotein- + isobutyryl-ACP => CO2 + ACP + 4-methyl-3-oxo-pentanoyl-ACP | cytosol | 2.3.1.0 | PSPTO_RS09970 and fabF and PSPTO_RS10125 and PSPTO_RS21215 and amcF | -
14-methyl-hexa-decanoyl-ACP:[acyl-carrier-protein] transferase | CoA + 2 H+ + 14-methyl-hexa-decanoyl-ACP <=> fa12coa + ACP | cytosol | 2.3.1.0 | fabD and mdcH | -
anteisoheptadecanoyl-1-acylglycerol-3-phosphate O-acyltransferase | fa12coa + 1-anteisoheptadecanoyl-sn-glycerol 3-phosphate => CoA + H+ + 1,2-dianteisoheptadecanoyl-sn-glycerol 3-phosphate | cytosol | 2.3.1.51 | PSPTO_RS00990 and PSPTO_RS22570 and PSPTO_RS28690 | -
anteisoheptadecanoyl-Diacylglycerol kinase | ATP + 1,2-Dianteisoheptadecanoyl-sn-glycerol <=> ADP + 1,2-dianteisoheptadecanoyl-sn-glycerol 3-phosphate | cytosol | 2.7.1.107 | PSPTO_RS20885 | -
anteisoheptadecanoyl-phosphatidate cytidylyltransferase | CTP + 1,2-dianteisoheptadecanoyl-sn-glycerol 3-phosphate <=> PPi + H+ + CDP-1,2-dianteisoheptadecanoylglycerol | cytosol | 2.7.7.41 | PSPTO_RS28695 and PSPTO_RS08070 | -
anteisoheptadecanoyl-CDPdiacylglycerol-serine O-phosphatidyltransferase | L-Serine + CDP-1,2-dianteisoheptadecanoylglycerol => CMP + 2 H+ + Dianteisoheptadecanoylphosphatidylserine | cytosol | 2.7.8.8 | pssA and pssA | -
anteisoheptadecanoyl-phosphatidylserine decarboxylase | 2 H+ + Dianteisoheptadecanoylphosphatidylserine <=> CO2 + Dianteisoheptadecanoylphosphatidylethanolamine | cytosol | 4.1.1.65 | PSPTO_4955 | -
GramNegativeBiomass auto biomass | 35.5403 H2O + 40.1102 ATP + 0.00309647 NAD + 0.00309647 NADP + 0.00309647 CoA + 0.00309647 FAD + 0.00309647 Pyridoxal phosphate + 0.00309647 S-Adenosyl-L-methionine + 0.219088 L-Glutamate + 0.00309647 Heme + 0.00309647 Mn2+ + 0.50987 Glycine + 0.00309647 Zn2+ + 0.427934 L-Alanine + 0.135407 GTP + 0.285438 L-Lysine + 0.200831 L-Aspartate + 0.00309647 GSH + 0.00309647 Sulfate + 0.246697 L-Arginine + 0.0841036 CTP + 0.219088 L-Glutamine + 0.179456 L-Serine + 0.00309647 TPP + 0.00309647 Cu2+ + 0.127801 L-Methionine + 0.0908319 UTP + 0.00309647 Ca2+ + 0.0472019 L-Tryptophan + 0.154519 L-Phenylalanine + 0.120677 L-Tyrosine + 0.0761465 L-Cysteine + 0.00309647 Tetrahydrofolate + 0.00309647 Cl- + 0.375389 L-Leucine + 0.0133601 dATP + 0.00309647 Putrescine + 0.0792636 L-Histidine + 0.184355 L-Proline + 0.200831 L-Asparagine + 0.00309647 Co2+ + 0.352233 L-Valine + 0.211073 L-Threonine + 0.00309647 Calomide + 0.00309647 10-Formyltetrahydrofolate + 0.00309647 K+ + 0.00309647 Riboflavin + 0.0186785 dGTP + 0.00309647 Mg + 0.00309647 Spermidine + 0.241799 L-Isoleucine + 0.00309647 5-Methyltetrahydrofolate + 0.0186785 dCTP + 0.0133601 TTP + 0.00309647 Siroheme + 0.0250106 Bactoprenyl diphosphate + 0.00309647 Fe2+ + 0.00309647 fe3 + 0.00309647 ACP + 0.00309647 2-Demethylmenaquinone 8 + 0.0250106 core oligosaccharide lipid A + 0.00309647 Menaquinone 8 + 0.010648 phosphatidylethanolamine dioctadecanoyl + 0.010648 Phosphatidylglycerol dioctadecanoyl + 0.00309647 Ubiquinone-8 + 0.0250106 Peptidoglycan polymer (n subunits) + 0.010648 Diisoheptadecanoylphosphatidylethanolamine + 0.010648 Dianteisoheptadecanoylphosphatidylethanolamine + 0.010648 Diisoheptadecanoylphosphatidylglycerol + 0.010648 Dianteisoheptadecanoylphosphatidylglycerol + 0.010648 Stearoylcardiolipin (B. subtilis) + 0.010648 Isoheptadecanoylcardiolipin (B. subtilis) + 0.010648 Anteisoheptadecanoylcardiolipin (B. subtilis) + Protein biosynthesis + DNA replication + RNA transcription => 40 ADP + 39.9969 Phosphate + 0.484595 PPi + 40 H+ + 0.00309647 Dimethylbenzimidazole + 0.00309647 Cobinamide + Biomass + 0.00309647 apo-ACP + 0.0250106 Peptidoglycan polymer (n-1 subunits) | cytosol | - | - | -
Teichoic acid (glucose substituted) export | Prenol-45n teichoic acid-glucose substituted + Peptidoglycan polymer (n-1 subunits) <=> H+ + Undecaprenylphosphate + glycerol teichoic acid (n=45), linked, glucose substituted | cytosol | 3.6.3.40 | PSPTO_RS03725 and PSPTO_RS05660 | -
Teichoic acid (unsubstituted) export | Prenol-45n teichoic acid + Peptidoglycan polymer (n-1 subunits) <=> H+ + Undecaprenylphosphate + glycerol teichoic acid (n=45), linked, unsubstituted | cytosol | 3.6.3.40 | PSPTO_RS03725 and PSPTO_RS05660 | -
Teichoic acid (D-alanine substituted) export | Prenol-45n teichoic acid-alanine substituted + Peptidoglycan polymer (n-1 subunits) <=> H+ + Undecaprenylphosphate + glycerol teichoic acid (n=45), linked, D-ala substituted | cytosol | 3.6.3.40 | PSPTO_RS03725 and PSPTO_RS05660 | -
Peptidoglycan subunit synthesis | Undecaprenyl-diphospho-N-acetylmuramoyl--N-acetylglucosamine-L-ala-D-glu-meso-2-6-diaminopimeloyl-D-ala-D-ala + Peptidoglycan polymer (n-1 subunits) <=> Bactoprenyl diphosphate + Peptidoglycan polymer (n subunits) | cytosol | - | mrcB and PSPTO_RS26520 | -
anteisoheptadecanoyl-CDPdiacylglycerol:sn-glycerol-3-phosphate 3-phosphatidyltransferase | Glycerol-3-phosphate + CDP-1,2-dianteisoheptadecanoylglycerol <=> CMP + Dianteisoheptadecanoylphosphatidylglycerophosphate | cytosol | 2.7.8.5 | PSPTO_RS28670 and pgsA | -
anteisoheptadecanoyl-Phosphatidylglycerophosphate phosphohydrolase | H2O + Dianteisoheptadecanoylphosphatidylglycerophosphate => Phosphate + H+ + Dianteisoheptadecanoylphosphatidylglycerol | cytosol | 3.1.3.27 | - | -
anteisoheptadecanoyl-cardiolipin synthase | 2 Dianteisoheptadecanoylphosphatidylglycerol <=> Glycerol + Anteisoheptadecanoylcardiolipin (B. subtilis) | cytosol | - | PSPTO_RS22545 and cls and PSPTO_RS00520 and clsB | -
stearoyl-cardiolipin synthase | 2 Phosphatidylglycerol dioctadecanoyl <=> Glycerol + Stearoylcardiolipin (B. subtilis) | cytosol | - | PSPTO_RS22545 and cls and PSPTO_RS00520 and clsB | -
isoheptadecanoyl-cardiolipin synthase | 2 Diisoheptadecanoylphosphatidylglycerol <=> Glycerol + Isoheptadecanoylcardiolipin (B. subtilis) | cytosol | - | clsB and PSPTO_RS22545 and cls and PSPTO_RS00520 | -
myristoyl-cardiolipin synthase | 2 Phosphatidylglycerol ditetradecanoyl <=> Glycerol + Myristoylcardiolipin (B. subtilis) | cytosol | - | PSPTO_RS22545 and cls and PSPTO_RS00520 and clsB | -
isohexadecanoyl-cardiolipin synthase | 2 Diisohexadecanoylphosphatidylglycerol <=> Glycerol + Isohexadecanoylcardiolipin (B. subtilis) | cytosol | - | PSPTO_RS22545 and clsB and cls and PSPTO_RS00520 | -
isopentadecanoyl-cardiolipin synthase | 2 Diisopentadecanoylphosphatidylglycerol <=> Glycerol + Isopentadecanoylcardiolipin (B. subtilis) | cytosol | - | clsB and PSPTO_RS22545 and cls and PSPTO_RS00520 | -
palmitoyl-cardiolipin synthase | 2 Phosphatidylglycerol dihexadecanoyl <=> Glycerol + Palmitoylcardiolipin (B. subtilis) | cytosol | - | clsB and PSPTO_RS22545 and cls and PSPTO_RS00520 | -
isotetradecanoyl-cardiolipin synthase | 2 Diisotetradecanoylphosphatidylglycerol <=> Glycerol + Isotetradecanoylcardiolipin (B. subtilis) | cytosol | - | PSPTO_RS22545 and cls and PSPTO_RS00520 and clsB | -
anteisopentadecanoyl-cardiolipin synthase | 2 Dianteisopentadecanoylphosphatidylglycerol <=> Glycerol + Anteisopentadecanoylcardiolipin (B. subtilis) | cytosol | - | PSPTO_RS22545 and cls and PSPTO_RS00520 and clsB | -
anteisoheptadecanoyl-glycerol-3-phosphate O-acyltransferase | Glycerol-3-phosphate + fa12coa => CoA + 1-anteisoheptadecanoyl-sn-glycerol 3-phosphate | cytosol | 2.3.1.15 | plsB or (plsY and plsX) | -
12-methyl-tetra-decanoyl-ACP:[acyl-carrier-protein] transferase | CoA + 2 H+ + 12-methyl-tetra-decanoyl-ACP <=> fa4coa + ACP | cytosol | 2.3.1.0 | fabD and mdcH | -
anteisopentadecanoyl-glycerol-3-phosphate O-acyltransferase | Glycerol-3-phosphate + fa4coa => CoA + 1-anteisopentadecanoyl-sn-glycerol 3-phosphate | cytosol | 2.3.1.15 | plsB or (plsY and plsX) | -
anteisopentadecanoyl-1-acylglycerol-3-phosphate O-acyltransferase | fa4coa + 1-anteisopentadecanoyl-sn-glycerol 3-phosphate => CoA + H+ + 1,2-dianteisopentadecanoyl-sn-glycerol 3-phosphate | cytosol | 2.3.1.51 | PSPTO_RS00990 and PSPTO_RS22570 and PSPTO_RS28690 | -
anteisopentadecanoyl-phosphatidate cytidylyltransferase | CTP + 1,2-dianteisopentadecanoyl-sn-glycerol 3-phosphate <=> PPi + H+ + CDP-1,2-dianteisopentadecanoylglycerol | cytosol | 2.7.7.41 | PSPTO_RS28695 and PSPTO_RS08070 | -
anteisopentadecanoyl-CDPdiacylglycerol-serine O-phosphatidyltransferase | L-Serine + CDP-1,2-dianteisopentadecanoylglycerol => CMP + 2 H+ + Dianteisopentadecanoylphosphatidylserine | cytosol | 2.7.8.8 | pssA and pssA | -
anteisopentadecanoyl-phosphatidylserine decarboxylase | 2 H+ + Dianteisopentadecanoylphosphatidylserine <=> CO2 + Dianteisopentadecanoylphosphatidylethanolamine | cytosol | 4.1.1.65 | PSPTO_4955 | -
anteisopentadecanoyl-CDPdiacylglycerol:sn-glycerol-3-phosphate 3-phosphatidyltransferase | Glycerol-3-phosphate + CDP-1,2-dianteisopentadecanoylglycerol <=> CMP + Dianteisopentadecanoylphosphatidylglycerophosphate | cytosol | 2.7.8.5 | PSPTO_RS28670 and pgsA | -
anteisopentadecanoyl-Diacylglycerol kinase | ATP + 1,2-Dianteisopentadecanoyl-sn-glycerol <=> ADP + 1,2-dianteisopentadecanoyl-sn-glycerol 3-phosphate | cytosol | 2.7.1.107 | PSPTO_RS20885 | -
12-methyl-tridecanoyl-ACP:[acyl-carrier-protein] transferase | CoA + 2 H+ + 12-methyl-tridecanoyl-ACP <=> fa1coa + ACP | cytosol | 2.3.1.0 | fabD and mdcH | -
isotetradecanoyl-1-acylglycerol-3-phosphate O-acyltransferase | fa1coa + 1-isotetradecanoyl-sn-glycerol 3-phosphate => CoA + H+ + 1,2-diisotetradecanoyl-sn-glycerol 3-phosphate | cytosol | 2.3.1.51 | PSPTO_RS00990 and PSPTO_RS22570 and PSPTO_RS28690 | -
isotetradecanoyl-phosphatidate cytidylyltransferase | CTP + 1,2-diisotetradecanoyl-sn-glycerol 3-phosphate <=> PPi + H+ + CDP-1,2-diisotetradecanoylglycerol | cytosol | 2.7.7.41 | PSPTO_RS28695 and PSPTO_RS08070 | -
isotetradecanoyl-CDPdiacylglycerol-serine O-phosphatidyltransferase | L-Serine + CDP-1,2-diisotetradecanoylglycerol => CMP + 2 H+ + Diisotetradecanoylphosphatidylserine | cytosol | 2.7.8.8 | pssA and pssA | -
isotetradecanoyl-phosphatidylserine decarboxylase | 2 H+ + Diisotetradecanoylphosphatidylserine <=> CO2 + Diisotetradecanoylphosphatidylethanolamine | cytosol | 4.1.1.65 | PSPTO_4955 | -
isotetradecanoyl-CDPdiacylglycerol:sn-glycerol-3-phosphate 3-phosphatidyltransferase | Glycerol-3-phosphate + CDP-1,2-diisotetradecanoylglycerol <=> CMP + Diisotetradecanoylphosphatidylglycerophosphate | cytosol | 2.7.8.5 | PSPTO_RS28670 and pgsA | -
isotetradecanoyl-Diacylglycerol kinase | ATP + 1,2-Diisotetradecanoyl-sn-glycerol <=> ADP + 1,2-diisotetradecanoyl-sn-glycerol 3-phosphate | cytosol | 2.7.1.107 | PSPTO_RS20885 | -
isotetradecanoyl-glycerol-3-phosphate O-acyltransferase | Glycerol-3-phosphate + fa1coa => CoA + 1-isotetradecanoyl-sn-glycerol 3-phosphate | cytosol | 2.3.1.15 | plsB or (plsY and plsX) | -
15-methyl-hexa-decanoyl-ACP:[acyl-carrier-protein] transferase | CoA + 2 H+ + 15-methyl-hexa-decanoyl-ACP <=> fa11coa + ACP | cytosol | 2.3.1.0 | fabD and mdcH | -
isoheptadecanoyl-glycerol-3-phosphate O-acyltransferase | Glycerol-3-phosphate + fa11coa => CoA + 1-isoheptadecanoyl-sn-glycerol 3-phosphate | cytosol | 2.3.1.15 | plsB or (plsY and plsX) | -
isoheptadecanoyl-1-acylglycerol-3-phosphate O-acyltransferase | fa11coa + 1-isoheptadecanoyl-sn-glycerol 3-phosphate => CoA + H+ + 1,2-diisoheptadecanoyl-sn-glycerol 3-phosphate | cytosol | 2.3.1.51 | PSPTO_RS22570 and PSPTO_RS00990 and PSPTO_RS28690 | -
isoheptadecanoyl-Diacylglycerol kinase | ATP + 1,2-Diisoheptadecanoyl-sn-glycerol <=> ADP + 1,2-diisoheptadecanoyl-sn-glycerol 3-phosphate | cytosol | 2.7.1.107 | PSPTO_RS20885 | -
isoheptadecanoyl-phosphatidate cytidylyltransferase | CTP + 1,2-diisoheptadecanoyl-sn-glycerol 3-phosphate <=> PPi + H+ + CDP-1,2-diisoheptadecanoylglycerol | cytosol | 2.7.7.41 | PSPTO_RS28695 and PSPTO_RS08070 | -
isoheptadecanoyl-CDPdiacylglycerol-serine O-phosphatidyltransferase | L-Serine + CDP-1,2-diisoheptadecanoylglycerol => CMP + 2 H+ + Diisoheptadecanoylphosphatidylserine | cytosol | 2.7.8.8 | pssA and pssA | -
isoheptadecanoyl-phosphatidylserine decarboxylase | 2 H+ + Diisoheptadecanoylphosphatidylserine <=> CO2 + Diisoheptadecanoylphosphatidylethanolamine | cytosol | 4.1.1.65 | PSPTO_4955 | -
isoheptadecanoyl-CDPdiacylglycerol:sn-glycerol-3-phosphate 3-phosphatidyltransferase | Glycerol-3-phosphate + CDP-1,2-diisoheptadecanoylglycerol <=> CMP + Diisoheptadecanoylphosphatidylglycerophosphate | cytosol | 2.7.8.5 | PSPTO_RS28670 and pgsA | -
isoheptadecanoyl-Phosphatidylglycerophosphate phosphohydrolase | H2O + Diisoheptadecanoylphosphatidylglycerophosphate => Phosphate + H+ + Diisoheptadecanoylphosphatidylglycerol | cytosol | 3.1.3.27 | - | -
3-methylbutanoyl-CoA:[acyl-carrier-protein] transferase | Isovaleryl-CoA + ACP <=> CoA + H+ + isovaleryl-ACP | cytosol | 2.3.1.0 | fabD and mdcH | -
3-methylbutanoyl-ACP:malonyl-[acyl-carrier-protein] C-acyltransferase (decarboxylating) | Malonyl-acyl-carrierprotein- + isovaleryl-ACP => CO2 + ACP + 5-methyl-3-oxo-hexanoyl-ACP | cytosol | 2.3.1.0 | PSPTO_RS09970 and fabF and PSPTO_RS10125 and PSPTO_RS21215 and amcF | -
5-methyl-3-oxo-hexanoyl-ACP:NADP+ oxidoreductase | NADPH + H+ + 5-methyl-3-oxo-hexanoyl-ACP <=> NADP + 5-methyl-3-hydroxy-hexanoyl-ACP | cytosol | 1.1.1.0 | PSPTO_RS15805 and PSPTO_RS03910 and PSPTO_RS22690 and PSPTO_RS21770 and fabG and PSPTO_RS12460 | -
5-methyl-3-hydroxy-hexanoyl-ACP hydro-lyase | 5-methyl-3-hydroxy-hexanoyl-ACP => H2O + 5-methyl-trans-hex-2-enoyl-ACP | cytosol | 4.2.1.0 | - | -
5-methyl-trans-hex-2-enoyl-ACP:NAD+ oxidoreductase (A-specific) | NADH + H+ + 5-methyl-trans-hex-2-enoyl-ACP => NAD + 5-methyl-hexanoyl-ACP | cytosol | 1.3.1.0 | fabI | -
5-methyl-hexanoyl-ACP:malonyl-[acyl-carrier-protein] C-acyltransferase (decarboxylating) | Malonyl-acyl-carrierprotein- + 5-methyl-hexanoyl-ACP => CO2 + ACP + 7-methyl-3-oxo-octanoyl-ACP | cytosol | 2.3.1.0 | PSPTO_RS09970 and fabF and PSPTO_RS10125 and PSPTO_RS21215 and amcF | -
7-methyl-3-oxo-octanoyl-ACP:NADP+ oxidoreductase | NADPH + H+ + 7-methyl-3-oxo-octanoyl-ACP <=> NADP + 7-methyl-3-hydroxy-octanoyl-ACP | cytosol | 1.1.1.0 | PSPTO_RS15805 and PSPTO_RS03910 and PSPTO_RS22690 and PSPTO_RS21770 and fabG and PSPTO_RS12460 | -
7-methyl-3-hydroxy-octanoyl-ACP hydro-lyase | 7-methyl-3-hydroxy-octanoyl-ACP => H2O + 7-methyl-trans-oct-2-enoyl-ACP | cytosol | 4.2.1.0 | - | -
7-methyl-trans-oct-2-enoyl-ACP:NAD+ oxidoreductase (A-specific) | NADH + H+ + 7-methyl-trans-oct-2-enoyl-ACP => NAD + 7-methyl-octanoyl-ACP | cytosol | 1.3.1.0 | fabI | -
7-methyl-octanoyl-ACP:malonyl-[acyl-carrier-protein] C-acyltransferase (decarboxylating) | Malonyl-acyl-carrierprotein- + 7-methyl-octanoyl-ACP => CO2 + ACP + 9-methyl-3-oxo-decanoyl-ACP | cytosol | 2.3.1.0 | PSPTO_RS09970 and fabF and PSPTO_RS10125 and PSPTO_RS21215 and amcF | -
9-methyl-3-oxo-decanoyl-ACP:NADP+ oxidoreductase | NADPH + H+ + 9-methyl-3-oxo-decanoyl-ACP <=> NADP + 9-methyl-3-hydroxy-decanoyl-ACP | cytosol | 1.1.1.0 | PSPTO_RS15805 and PSPTO_RS03910 and PSPTO_RS22690 and PSPTO_RS21770 and fabG and PSPTO_RS12460 | -
9-methyl-3-hydroxy-decanoyl-ACP hydro-lyase | 9-methyl-3-hydroxy-decanoyl-ACP => H2O + 9-methyl-trans-dec-2-enoyl-ACP | cytosol | 4.2.1.0 | - | -
9-methyl-trans-dec-2-enoyl-ACP:NAD+ oxidoreductase (A-specific) | NADH + H+ + 9-methyl-trans-dec-2-enoyl-ACP => NAD + 9-methyl-decanoyl-ACP | cytosol | 1.3.1.0 | fabI | -
9-methyl-decanoyl-ACP:malonyl-[acyl-carrier-protein] C-acyltransferase (decarboxylating) | Malonyl-acyl-carrierprotein- + 9-methyl-decanoyl-ACP => CO2 + ACP + 11-methyl-3-oxo-dodecanoyl-ACP | cytosol | 2.3.1.0 | PSPTO_RS09970 and fabF and PSPTO_RS10125 and PSPTO_RS21215 and amcF | -
11-methyl-3-oxo-dodecanoyl-ACP:NADP+ oxidoreductase | NADPH + H+ + 11-methyl-3-oxo-dodecanoyl-ACP <=> NADP + 11-methyl-3-hydroxy-dodecanoyl-ACP | cytosol | 1.1.1.0 | PSPTO_RS15805 and PSPTO_RS03910 and PSPTO_RS22690 and PSPTO_RS21770 and fabG and PSPTO_RS12460 | -
11-methyl-3-hydroxy-dodecanoyl-ACP hydro-lyase | 11-methyl-3-hydroxy-dodecanoyl-ACP => H2O + 11-methyl-trans-dodec-2-enoyl-ACP | cytosol | 4.2.1.0 | - | -
11-methyl-trans-dodec-2-enoyl-ACP:NAD+ oxidoreductase (A-specific) | NADH + H+ + 11-methyl-trans-dodec-2-enoyl-ACP => NAD + 11-methyl-dodecanoyl-ACP | cytosol | 1.3.1.0 | fabI | -
11-methyl-dodecanoyl-ACP:malonyl-[acyl-carrier-protein] C-acyltransferase (decarboxylating) | Malonyl-acyl-carrierprotein- + 11-methyl-dodecanoyl-ACP => CO2 + ACP + 13-methyl-3-oxo-tetra-decanoyl-ACP | cytosol | 2.3.1.0 | PSPTO_RS09970 and fabF and PSPTO_RS10125 and PSPTO_RS21215 and amcF | -
13-methyl-3-oxo-tetra-decanoyl-ACP:NADP+ oxidoreductase | NADPH + H+ + 13-methyl-3-oxo-tetra-decanoyl-ACP <=> NADP + 13-methyl-3-hydroxy-tetra-decanoyl-ACP | cytosol | 1.1.1.0 | PSPTO_RS15805 and PSPTO_RS03910 and PSPTO_RS22690 and PSPTO_RS21770 and fabG and PSPTO_RS12460 | -
13-methyl-3-hydroxy-tetra-decanoyl-ACP hydro-lyase | 13-methyl-3-hydroxy-tetra-decanoyl-ACP => H2O + 13-methyl-trans-tetra-dec-2-enoyl-ACP | cytosol | 4.2.1.0 | - | -
13-methyl-trans-tetra-dec-2-enoyl-ACP:NAD+ oxidoreductase (A-specific) | NADH + H+ + 13-methyl-trans-tetra-dec-2-enoyl-ACP => NAD + 13-methyl-tetra-decanoyl-ACP | cytosol | 1.3.1.0 | fabI | -
13-methyl-tetra-decanoyl-ACP:malonyl-[acyl-carrier-protein] C-acyltransferase (decarboxylating) | Malonyl-acyl-carrierprotein- + 13-methyl-tetra-decanoyl-ACP => CO2 + ACP + 15-methyl-3-oxo-hexa-decanoyl-ACP | cytosol | 2.3.1.0 | PSPTO_RS09970 and fabF and PSPTO_RS10125 and PSPTO_RS21215 and amcF | -
15-methyl-3-oxo-hexa-decanoyl-ACP:NADP+ oxidoreductase | NADPH + H+ + 15-methyl-3-oxo-hexa-decanoyl-ACP <=> NADP + 15-methyl-3-hydroxy-hexa-decanoyl-ACP | cytosol | 1.1.1.0 | PSPTO_RS15805 and PSPTO_RS03910 and PSPTO_RS22690 and PSPTO_RS21770 and fabG and PSPTO_RS12460 | -
15-methyl-3-hydroxy-hexa-decanoyl-ACP hydro-lyase | 15-methyl-3-hydroxy-hexa-decanoyl-ACP => H2O + 15-methyl-trans-hexa-dec-2-enoyl-ACP | cytosol | 4.2.1.0 | - | -
15-methyl-trans-hexa-dec-2-enoyl-ACP:NAD+ oxidoreductase (A-specific) | NADH + H+ + 15-methyl-trans-hexa-dec-2-enoyl-ACP => NAD + 15-methyl-hexa-decanoyl-ACP | cytosol | 1.3.1.0 | fabI | -
4-methyl-3-oxo-pentanoyl-ACP:NADP+ oxidoreductase | NADPH + H+ + 4-methyl-3-oxo-pentanoyl-ACP <=> NADP + 4-methyl-3-hydroxy-pentanoyl-ACP | cytosol | 1.1.1.0 | PSPTO_RS15805 and PSPTO_RS03910 and PSPTO_RS22690 and PSPTO_RS21770 and fabG and PSPTO_RS12460 | -
4-methyl-3-oxo-hexanoyl-ACP:NADP+ oxidoreductase | NADPH + H+ + 4-methyl-3-oxo-hexanoyl-ACP <=> NADP + 4-methyl-3-hydroxy-hexanoyl-ACP | cytosol | 1.1.1.0 | PSPTO_RS15805 and PSPTO_RS03910 and PSPTO_RS22690 and PSPTO_RS21770 and fabG and PSPTO_RS12460 | -
4-methyl-3-hydroxy-hexanoyl-ACP hydro-lyase | 4-methyl-3-hydroxy-hexanoyl-ACP => H2O + 4-methyl-trans-hex-2-enoyl-ACP | cytosol | 4.2.1.0 | - | -